One subsystem of KBase model GCF_000017545.1, a genome-scale metabolic model of Fervidobacterium nodosum Rt17-B1: 7 reactions and 3 genes.
The model file names no subsystems; reactions are grouped by the subsystem or pathway that their identifiers have in BiGG, VMH, KEGG or MetaCyc, so a group may be only a fragment of its pathway.

reaction | equation | compartment | EC | gene rule | PMID
L-glutamate 5-semialdehyde dehydratase (spontaneous) | L-Glutamate5-semialdehyde <=> H2O + H+ + 1-Pyrroline-5-carboxylate | cytosol | - | - | -
L-Proline:NADP+ 5-oxidoreductase | NADPH + 2 H+ + 1-Pyrroline-5-carboxylate => NADP + L-Proline | cytosol | 1.5.1.2 | - | -
L-Glutamate 5-semialdehyde:NAD+ oxidoreductase | H2O + NAD + L-Glutamate5-semialdehyde => NADH + L-Glutamate + 2 H+ | cytosol | 1.2.1.88, 1.5.1.12 | FNOD_RS08530 | -
N2-Acetyl-L-ornithine:2-oxoglutarate aminotransferase | 2-Oxoglutarate + N-Acetylornithine <=> L-Glutamate + 2-Acetamido-5-oxopentanoate | cytosol | 2.6.1.11 | FNOD_RS00415 | -
L-Ornithine:2-oxo-acid aminotransferase | L-Glutamate + L-Glutamate5-semialdehyde => 2-Oxoglutarate + Ornithine | cytosol | 2.6.1.13 | - | -
Carbamoyl-phosphate:L-ornithine carbamoyltransferase | Ornithine + Carbamoylphosphate => Phosphate + H+ + Citrulline | cytosol | 2.1.3.3 | FNOD_RS03640 | -
L-ornithine carboxy-lyase (putrescine-forming) | Ornithine + H+ => CO2 + Putrescine | cytosol | 4.1.1.17 | - | -

Genes: FNOD_RS00415, FNOD_RS08530, FNOD_RS03640

Subsystem: Arginine and proline metabolism